lane122s000606_bin.2.s (franciscozorrilla/soil_auxo), a genome-scale metabolic model of an organism or community that the file does not name: subsystems with one or two reactions
The model file names no subsystems; reactions are grouped by the subsystem or pathway that their identifiers have in BiGG, VMH, KEGG or MetaCyc, so a group may be only a fragment of its pathway.

Alanine, aspartate and glutamate metabolism
1. 3-Aminopropanoate 2-oxoglutarate aminotransferase
   2-Oxoglutarate + Beta-Alanine <-> L-Glutamate + Malonate semialdehyde  (cytosol)
2. Aspartate 4-decarboxylase, EC 4.1.1.12
   L-Aspartate + H+ -> L-Alanine + CO2  (cytosol)
   Genes: NODE_1175_length_1212_cov_0_168282_2

Benzoate degradation
1. 3-oxoadipyl-CoA thiolase, EC 2.3.1.16, 2.3.1.174
   Coenzyme A + 3-Oxoadipyl-CoA -> Acetyl-CoA + Succinyl-CoA  (cytosol)
   Genes: NODE_4_length_19240_cov_1_749413_2 or NODE_5_length_15821_cov_1_710175_5

Urea cycle and metabolism of amino groups
1. 4-Aminobutyraldehyde:NAD+ oxidoreductase, EC 1.2.1.3
   4-Aminobutanal + H2O + Nicotinamide adenine dinucleotide phosphate <-> 4-Aminobutanoate + 2 H+ + Nicotinamide adenine dinucleotide phosphate - reduced  (cytosol)

Fructose and mannose metabolism
1. A6PAG
   ATP + D-Galactose -> ADP + D-Galactose 6-phosphate + H+  (cytosol)
2. D sorbitol dehydrogenase  D fructose producing, EC 1.1.1.14, 1.1.1.15
   Nicotinamide adenine dinucleotide + D-Sorbitol -> D-Fructose + H+ + Nicotinamide adenine dinucleotide - reduced  (cytosol)
   Genes: NODE_924_length_1692_cov_1_379567_2

Vitamins and Cofactor Biosynthesis
1. Acyl Carrier Protein Synthase, EC 3.6.1.-
   Coenzyme A + H2O -> 2 H+ + Pantetheine 4'-phosphate + Adenosine 3',5'-bisphosphate  (cytosol)
   Genes: NODE_256_length_4419_cov_1_793183_4
2. 5,10-methylenetetrahydrofolate reductase (FADH2), EC 1.7.99.5
   Flavin adenine dinucleotide reduced + H+ + 5,10-Methylenetetrahydrofolate -> 5-Methyltetrahydrofolate + Flavin adenine dinucleotide oxidized  (cytosol)
   Genes: NODE_240_length_4548_cov_1_699843_4

Propanoate metabolism
1. Acetyl-CoA synthase (propionate), EC 6.2.1.17
   ATP + Coenzyme A + Propionate (n-C3:0) -> AMP + Propanoyl-CoA + Diphosphate  (cytosol)
   Genes: NODE_128_length_6273_cov_1_425597_2 or NODE_128_length_6273_cov_1_425597_3
2. Propionyl-CoA carboxylase, EC 6.4.1.3
   ATP + Bicarbonate + Propanoyl-CoA -> ADP + H+ + (S)-Methylmalonyl-CoA + Phosphate  (cytosol)
   Genes: NODE_198_length_5159_cov_1_895120_4

Alternate Carbon, Butanediol Metabolism
1. Acetoin dehydrogenase
   R Acetoin + Coenzyme A + Nicotinamide adenine dinucleotide -> Acetaldehyde + Acetyl-CoA + H+ + Nicotinamide adenine dinucleotide - reduced  (cytosol)
   Genes: NODE_52_length_8642_cov_1_588792_4 or (NODE_407_length_3297_cov_1_528882_3 and NODE_640_length_2267_cov_1_794521_3)

Pyruvate Met
1. Acylphosphatase (2), EC 3.6.1.7
   Acetyl phosphate + H2O -> Acetate + H+ + Phosphate  (cytosol)
   Genes: NODE_292_length_4086_cov_1_627338_5

Nucleotides
1. Adenylate kinase (d form)
   DAMP + DATP <-> 2 DADP  (cytosol)
   Genes: NODE_465_length_2988_cov_1_112676_2

Coenzymes and prosthetic groups
1. 4 amino 5 hydroxymethyl 2 methylpyrimidine synthetase
   5-amino-1-(5-phospho-D-ribosyl)imidazole + H2O -> 4-Amino-5-hydroxymethyl-2-methylpyrimidine + Glycolaldehyde + 0.5 O2 + Phosphate  (cytosol)
   Genes: NODE_1106_length_1379_cov_1_484639_1

Purine metabolism (De novo)
1. Phosphoribosylaminoimidazole carboxylase  ATP dependent
   5-amino-1-(5-phospho-D-ribosyl)imidazole + ATP + CO2 + H2O -> 5-amino-1-(5-phospho-D-ribosyl)imidazole-4-carboxylate + ADP + 2 H+ + Phosphate  (cytosol)
   Genes: NODE_887_length_1769_cov_1_759456_1

IMP Biosynthesis
1. Phosphoribosylaminoimidazole carboxylase, EC 4.1.1.21
   5-amino-1-(5-phospho-D-ribosyl)imidazole + CO2 <-> 5-amino-1-(5-phospho-D-ribosyl)imidazole-4-carboxylate + H+  (cytosol)

Glycerolipid metabolism
1. Alcohol dehydrogenase  glycerol  NADP, EC 1.1.1.2, 1.1.1.21, 1.1.1.372, 1.1.1.72
   D-Glyceraldehyde + H+ + Nicotinamide adenine dinucleotide phosphate - reduced <-> Glycerol + Nicotinamide adenine dinucleotide phosphate  (cytosol)
   Genes: NODE_756_length_2005_cov_1_463693_2
2. D-Glyceraldehyde dehydrogenase, EC 1.2.1.3
   D-Glyceraldehyde + H2O + Nicotinamide adenine dinucleotide -> (R)-Glycerate + 2 H+ + Nicotinamide adenine dinucleotide - reduced  (cytosol)
   Genes: NODE_96_length_7012_cov_0_745350_4

1 2 Propanediol Catabolism
1. Alcohol dehydrogenase Propanal, EC 1.1.1.1, 1.1.1.2, 1.1.1.202, 1.1.1.21, 1.1.1.51
   H+ + Nicotinamide adenine dinucleotide - reduced + Propanal <-> Nicotinamide adenine dinucleotide + 1-Propanol  (cytosol)

Redox Metabolism
1. Aldehyde dehydrogenase  formaldehyde  NAD, EC 1.2.1.46
   Formaldehyde + H2O + Nicotinamide adenine dinucleotide -> Formate + 2 H+ + Nicotinamide adenine dinucleotide - reduced  (cytosol)
   Genes: NODE_96_length_7012_cov_0_745350_4
2. MNXR84814
   6 Reduced ferredoxin + 8 H+ + Sulfite -> 6 Oxidized ferredoxin + 3 H2O + Hydrogen sulfide  (cytosol)

Sulfur metabolism
1. Aminoacetaldehyde oxidation
   Aminoacetaldehyde + H2O + Nicotinamide adenine dinucleotide <-> Glycine + 2 H+ + Nicotinamide adenine dinucleotide - reduced  (cytosol)
2. PAPSSH, EC 3.6.2.2
   2 H+ + Adenosine 3',5'-bisphosphate + Sulfate <-> H2O + 3'-Phosphoadenylyl sulfate  (cytosol)

Pentose and glucuronate interconversions
1. Arabinose reductase, EC 1.1.1.2, 1.1.1.21
   L-Arabinose + H+ + Nicotinamide adenine dinucleotide phosphate - reduced -> L Arabinitol + Nicotinamide adenine dinucleotide phosphate  (cytosol)
   Genes: NODE_209_length_4909_cov_1_518419_5

ATP-driven transport
1. L-arginine transport via ABC system, EC 3.6.3.21
   L-Arginine [extracellular space] + ATP [cytosol] + H2O [cytosol] -> ADP [cytosol] + L-Arginine [cytosol] + H+ [cytosol] + Phosphate [cytosol]
   Genes: NODE_598_length_2418_cov_1_630927_1
2. L-threonine transport via ABC system
   ATP [cytosol] + H2O [cytosol] + L-Threonine [extracellular space] -> ADP [cytosol] + H+ [cytosol] + Phosphate [cytosol] + L-Threonine [cytosol]
   Genes: NODE_16_length_12112_cov_1_839634_10 and NODE_386_length_3417_cov_1_370659_2 and NODE_60_length_8202_cov_2_254277_1 and NODE_60_length_8202_cov_2_254277_5 and NODE_65_length_7926_cov_2_265002_5

arsenate detoxification II
1. Arsenate reductase (thioredoxin), EC 1.20.4.1, 1.20.4.4
   Arsenate + Reduced thioredoxin + 2 H+ -> Arsenite + H2O + Oxidized thioredoxin  (cytosol)
   Genes: NODE_1075_length_1430_cov_1_325942_1

Purine metabolism
1. ATAH_1
   Allantoate + H2O <-> (-)-Ureidoglycolate + Urea  (cytosol)
2. Deoxyguanosine kinase, EC 2.7.1.113, 2.7.1.145, 2.7.1.74
   ATP + Deoxyguanosine -> ADP + DGMP + H+  (cytosol)

Alternate Carbon and Nitrogen source, D Amino acids Metabolism
1. D Amino acid dehydrogenase  ser D
   Flavin adenine dinucleotide oxidized + H2O + D-Serine -> Flavin adenine dinucleotide reduced + Hydroxypyruvate + Ammonium  (cytosol)
2. Methionine racemase
   L-Methionine <-> D-Methionine  (cytosol)

Folate biosynthesis
1. Dihydroneopterin aldolase
   Dihydroneopterin -> 2 Amino 4 hydroxy 6 hydroxymethyl 7 8 dihydropteridine + Glycolaldehyde  (cytosol)
2. Dihydropteroate synthase
   2 Amino 4 hydroxy 6 hydroxymethyl 7 8 dihydropteridine + 4-Aminobenzoate -> Dihydropteroate + H2O  (cytosol)

Phenylacetyl-CoA pathway
1. 1,2-Dihydroxy-1,2-dihydrophenylacetyl-CoA Hydratase/Isomerase/Ketothiolase complex
   1,2-Dihydroxy-1,2-dihydrophenylacetyl-CoA + Coenzyme A + 2 H2O -> (3S)-3-Hydroxyadipyl-CoA + Acetyl-CoA + Hydrogen + H+  (cytosol)
   Genes: NODE_1036_length_1505_cov_0_471289_2 and NODE_374_length_3458_cov_1_172434_4 and NODE_5_length_15821_cov_1_710175_5
2. 3-hydroxyadipyl-CoA dehydrogenase
   (3S)-3-Hydroxyadipyl-CoA -> Hydrogen + 3-Oxoadipyl-CoA  (cytosol)
   Genes: NODE_43_length_9204_cov_1_500274_13 and NODE_43_length_9204_cov_1_500274_2

Riboflavin metabolism
1. GTP cyclohydrolase II
   GTP + 3 H2O -> 2 5 Diamino 6 hydroxy 4 5 phosphoribosylamino pyrimidine + Formate + 2 H+ + Diphosphate  (cytosol)
   Genes: NODE_110_length_6620_cov_2_161394_7 or NODE_563_length_2579_cov_1_330136_4
2. Diaminohydroxyphosphoribosylaminopyrimidine deaminase
   2 5 Diamino 6 hydroxy 4 5 phosphoribosylamino pyrimidine + H2O + H+ -> 5-Amino-6-(5'-phosphoribosylamino)uracil + Ammonium  (cytosol)

Pyrimidine metabolism (De novo)
1. DHR_1
   N-Carbamoyl-L-aspartate + H+ <-> (S)-Dihydroorotate + H2O  (cytosol)

Alternate Carbon, Ascorbate and Aldarate Metabolism
1. 2 5 diketo D gluconate reductase
   2,5-diketo-D-gluconate + H+ + Nicotinamide adenine dinucleotide phosphate - reduced -> 2-Dehydro-D-gluconate + Nicotinamide adenine dinucleotide phosphate  (cytosol)
2. Glucoronate dehydrogenase
   D-Glucuronate + H2O + Nicotinamide adenine dinucleotide <-> D-Glucarate + 2 H+ + Nicotinamide adenine dinucleotide - reduced  (cytosol)

Fatty acid activation
1. Fatty-acid--CoA ligase (octanoate), EC 6.2.1.3
   ATP + Coenzyme A + Octanoate (n-C8:0) -> AMP + Octanoyl-CoA (n-C8:0CoA) + Diphosphate  (cytosol)

Methane metabolism
1. Formate dehydrogenase, EC 1.2.1.2
   Formate + Nicotinamide adenine dinucleotide -> CO2 + Nicotinamide adenine dinucleotide - reduced  (cytosol)
   Genes: NODE_245_length_4498_cov_1_252884_1 or NODE_41_length_9490_cov_1_219059_7 or (NODE_41_length_9490_cov_1_219059_7 and NODE_594_length_2429_cov_0_745748_3)

Iron uptake and metabolism
1. Ferripyoverdine complex formation  P putida KT2440 specific
   Iron (Fe3+) + Pyoverdine P putida specific <-> Ferrypyoverdine P putida KT2440 specific  (extracellular space)
   Genes: none (spontaneous)

One carbon pool by folate
1. FGFT_1
   N1-(5-Phospho-D-ribosyl)glycinamide + H2O + 5,10-Methenyltetrahydrofolate -> N2-Formyl-N1-(5-phospho-D-ribosyl)glycinamide + 2 H+ + 5,6,7,8-Tetrahydrofolate  (cytosol)
2. Glycine cleavage complex, EC 2.1.2.10
   S Aminomethyldihydrolipoylprotein CH6NS2X + 5,6,7,8-Tetrahydrofolate -> Dihydrolipolprotein H2S2X + 5,10-Methylenetetrahydrofolate + Ammonium  (cytosol)

PEP-dependent transporter
1. FUCpts
   L-fuculose [extracellular space] + Phosphoenolpyruvate [cytosol] -> L-Fuculose 1-phosphate [cytosol] + Pyruvate [cytosol]

Galactose metabolism
1. Galactose-6-phosphate isomerase
   D-Galactose 6-phosphate <-> D-Tagatose 6-phosphate  (cytosol)
2. Galactose 1 phosphate uridylyltransferase, EC 2.7.7.10, 2.7.7.64
   Alpha-D-Galactose 1-phosphate + H+ + UTP <-> Diphosphate + UDPgalactose  (cytosol)

Lysine degradation
1. GCDH
   Glutaryl-CoA mitochondria <-> Crotonoyl-CoA + CO2 + H+  (cytosol)

Membrane Metabolism
1. GGLUCT2
   5 L Glutamyl L alanine -> 5-Oxoproline + L-Alanine  (cytosol)

Glyoxylate Metabolism
1. Glycolate dehydrogenase (NAD), EC 1.1.1.26, 1.1.1.29, 1.1.1.79
   Glyoxylate + H+ + Nicotinamide adenine dinucleotide - reduced -> Glycolate + Nicotinamide adenine dinucleotide  (cytosol)
   Genes: NODE_62_length_8160_cov_1_423481_7 or NODE_86_length_7327_cov_1_209379_5
2. Glycolate dehydrogenase (NADP), EC 1.1.1.79
   Glyoxylate + H+ + Nicotinamide adenine dinucleotide phosphate - reduced -> Glycolate + Nicotinamide adenine dinucleotide phosphate  (cytosol)
   Genes: NODE_86_length_7327_cov_1_209379_5

Calvin cycle/Pentose phosphate pathway
1. Glyoxalase I; Ni-dependent, EC 4.4.1.5
   (R)-S-Lactoylglutathione <-> Reduced glutathione + Methylglyoxal  (cytosol)
   Genes: NODE_775_length_1979_cov_1_368034_3

Glutathione metabolism
1. Glutathione hydralase (periplasmic), EC 3.4.19.13
   Reduced glutathione + H2O -> Cys Gly + L-Glutamate  (cytosol)
2. 5-Oxoproline amidohydrolase (ATP-hydrolysing) (ir), EC 3.5.2.9
   5-Oxoproline + ATP + 2 H2O -> ADP + L-Glutamate + H+ + Phosphate  (cytosol)
   Genes: NODE_845_length_1836_cov_1_823764_3

Tyrosine metabolism
1. 2-hydroxyhepta-2,4-diene-1,7-dioate isomerase
   2-Hydroxyhepta-2-4-dienedioate <-> 2-Oxohept-3-ene-1,7-dioate  (cytosol)
   Genes: NODE_68_length_7897_cov_1_255627_1
2. 2-oxo-hept-3-ene-1,7-dioate hydratase, EC 4.2.1.-
   2-Oxohept-3-ene-1,7-dioate + H2O -> 2,4-Dihydroxyhept-2-enedioate  (cytosol)
   Genes: NODE_232_length_4641_cov_1_583479_4

Terpenoid backbone biosynthesis
1. Hydroxymethylglutaryl-CoA lyase, EC 4.1.3.4
   Hydroxymethylglutaryl CoA -> Acetoacetate + Acetyl-CoA  (cytosol)

Citrate cycle (TCA cycle)
1. Isocitrate dehydrogenase (NAD), EC 1.1.1.286, 1.1.1.41
   Isocitrate + Nicotinamide adenine dinucleotide <-> 2-Oxoglutarate + CO2 + Nicotinamide adenine dinucleotide - reduced  (cytosol)
   Genes: NODE_628_length_2303_cov_1_066936_3

Fatty acid elongation
1. B-ketoacyl synthetase (palmitate, n-C16:0), EC 2.3.1.41, 2.3.1.85
   Acetyl-CoA + 20 H+ + 7 Malonyl CoA + 14 Nicotinamide adenine dinucleotide phosphate - reduced -> 7 CO2 + 8 Coenzyme A + 6 H2O + Hexadecanoate (n-C16:0) + 14 Nicotinamide adenine dinucleotide phosphate  (cytosol)
   Genes: (NODE_138_length_6091_cov_1_915364_7 and NODE_773_length_1987_cov_0_602618_2 and NODE_82_length_7486_cov_1_778378_7) or (NODE_476_length_2914_cov_2_387029_3 and NODE_773_length_1987_cov_0_602618_2 and NODE_82_length_7486_cov_1_778378_7)

Alternate Carbon
1. Manose epimerase
   D-Mannose <-> D-Glucose  (cytosol)

Inositol phosphate metabolism
1. Myo Inositol 1 phosphate synthase, EC 5.5.1.4
   D-Glucose 6-phosphate -> 1D-myo-Inositol 1-phosphate  (cytosol)
   Genes: NODE_361_length_3553_cov_1_656214_1

Lipid Metabolism
1. NAD diphosphatase, peroxisomal
   H2O + Nicotinamide adenine dinucleotide <-> AMP + NMN + 2 H+  (cytosol)

NAD Metabolism
1. Nicotinate-mononucleotide adenylyltransferase, EC 6.3.5.1
   ATP + Deamino-NAD+ + L-Glutamine + H2O -> AMP + L-Glutamate + H+ + Nicotinamide adenine dinucleotide + Diphosphate  (cytosol)
   Genes: NODE_315_length_3900_cov_1_708606_2
2. Nicotinamide ribonucleotide phosphohydrolase, EC 3.1.3.-, 3.1.3.5
   H2O + NMN -> Phosphate + N Ribosylnicotinamide  (cytosol)
   Genes: NODE_279_length_4186_cov_1_212217_1

Nicotinate and nicotinamide metabolism
1. NAPRTase (rev), EC 2.4.2.11
   H+ + Nicotinate + 5-Phospho-alpha-D-ribose 1-diphosphate <-> Nicotinate D-ribonucleotide + Diphosphate  (cytosol)

Other
1. Ammomnium proton dissociation
   H+ + Ammonia <-> Ammonium  (cytosol)
   Genes: none (spontaneous)

Biomass and maintenance functions
1. Nucleoside-triphosphatase (ATP), EC 3.6.1.15, 3.6.1.3, 3.6.1.5, 3.6.1.8, 3.6.3.1, 3.6.3.10, 3.6.3.11, 3.6.3.12, 3.6.3.14, 3.6.3.15, 3.6.3.16, 3.6.3.17, 3.6.3.18, 3.6.3.19, 3.6.3.2, 3.6.3.20, 3.6.3.21, 3.6.3.22, 3.6.3.23, 3.6.3.24, 3.6.3.25, 3.6.3.26, 3.6.3.27, 3.6.3.28, 3.6.3.29, 3.6.3.3, 3.6.3.30, 3.6.3.31, 3.6.3.32, 3.6.3.33, 3.6.3.34, 3.6.3.35, 3.6.3.36, 3.6.3.37, 3.6.3.38, 3.6.3.39, 3.6.3.4, 3.6.3.40, 3.6.3.41, 3.6.3.42, 3.6.3.43, 3.6.3.44, 3.6.3.46, 3.6.3.47, 3.6.3.48, 3.6.3.49, 3.6.3.5, 3.6.3.50, 3.6.3.51, 3.6.3.52, 3.6.3.53, 3.6.3.54, 3.6.3.6, 3.6.3.7, 3.6.3.8, 3.6.3.9, 3.6.4.1, 3.6.4.10, 3.6.4.11, 3.6.4.12, 3.6.4.13, 3.6.4.2, 3.6.4.3, 3.6.4.4, 3.6.4.5, 3.6.4.6, 3.6.4.7, 3.6.4.8, 3.6.4.9
   ATP + H2O -> ADP + H+ + Phosphate  (cytosol)
   Genes: NODE_313_length_3902_cov_2_092288_4
2. ATP maintenance requirement, EC 3.6.1.15, 3.6.1.3, 3.6.1.5
   ATP + H2O -> ADP + H+ + Phosphate  (cytosol)

TCA cycle
1. 2-oxoglutarate synthase (rev), EC 1.2.7.3
   2-Oxoglutarate + Coenzyme A + Oxidized ferredoxin -> H+ + CO2 + Reduced ferredoxin + Succinyl-CoA  (cytosol)
2. Pyruvate carboxylase, EC 6.4.1.1
   ATP + Bicarbonate + Pyruvate -> ADP + H+ + Oxaloacetate + Phosphate  (cytosol)
   Genes: NODE_292_length_4086_cov_1_627338_3

Aromatic Acid Breakdown
1. OPET decarboxylase
   5-Carboxy-2-oxohept-3-enedioate + H+ -> 2-Hydroxyhepta-2-4-dienedioate + CO2  (cytosol)
   Genes: NODE_68_length_7897_cov_1_255627_1

Photorespiration/Glyoxylate Degredation
1. Oxalate decarboxylase, EC 4.1.1.2
   H+ + Oxalate -> CO2 + Formate  (cytosol)
   Genes: NODE_481_length_2888_cov_2_495197_3

Phenylalanine metabolism
1. Phenylacetyl-CoA oxygenase/reductase
   Hydrogen + O2 + Phenylacetyl-CoA -> 1,2-Dihydroxy-1,2-dihydrophenylacetyl-CoA  (cytosol)

Transport of unknown mechanism
1. Transport of (R)-Pantothenate
   (R)-Pantothenate [extracellular space] <-> (R)-Pantothenate [cytosol]

Phenylalanine, tyrosine and tryptophan biosynthesis
1. Quinate dehydrogenase  NADP
   Nicotinamide adenine dinucleotide phosphate + Quinate <-> 3-Dehydroquinate + H+ + Nicotinamide adenine dinucleotide phosphate - reduced  (cytosol)
2. SKDH_1
   3-Dehydroshikimate + H+ + Nicotinamide adenine dinucleotide - reduced -> Nicotinamide adenine dinucleotide + Shikimate  (cytosol)

Secondary transporters
1. D sorbitol transport in via proton symport
   H+ [extracellular space] + D-Sorbitol [extracellular space] -> H+ [cytosol] + D-Sorbitol [cytosol]

ROS Detoxification
1. Superoxide dismutase, EC 1.15.1.1
   2 H+ + 2 Superoxide anion -> Hydrogen peroxide + O2  (cytosol)
   Genes: NODE_1254_length_1008_cov_0_726101_1 or NODE_261_length_4337_cov_1_349531_6 or NODE_305_length_3987_cov_1_205115_4

superoxide radicals degradation
1. Superoxide dismutase, EC 1.15.1.1
   2 H+ + 2 Superoxide anion -> Hydrogen peroxide + O2  (periplasm)
   Genes: NODE_882_length_1779_cov_1_328437_3

Glycogen and sucrose metabolism
1. Sucrose-phosphate phosphatase, EC 3.1.3.24
   H2O + Sucrose 6-phosphate -> Phosphate + Sucrose  (cytosol)

Oxidoreduction of electron transfer metabolites
1. Succinyl-coA reductase (NADPH), EC 1.2.1.76
   H+ + Nicotinamide adenine dinucleotide phosphate - reduced + Succinyl-CoA <-> Coenzyme A + Nicotinamide adenine dinucleotide phosphate + Succinic semialdehyde  (cytosol)
   Genes: NODE_407_length_3297_cov_1_528882_1

Thiamine metabolism
1. Thiaminase, EC 3.5.99.2
   H2O + Thiamin -> 4-Amino-5-hydroxymethyl-2-methylpyrimidine + 4-Methyl-5-(2-hydroxyethyl)-thiazole + H+  (cytosol)
   Genes: NODE_187_length_5354_cov_2_167519_1

UREA CYCLE
1. Urease, EC 3.5.1.5
   H2O + 2 H+ + Urea -> CO2 + 2 Ammonium  (cytosol)
   Genes: NODE_308_length_3980_cov_1_406867_1 or (NODE_1623_length_522_cov_0_577528_1 and NODE_308_length_3980_cov_1_406867_2 and NODE_308_length_3980_cov_1_406867_3) or (NODE_308_length_3980_cov_1_406867_1 and NODE_308_length_3980_cov_1_406867_3 and NODE_962_length_1623_cov_1_244502_2 and NODE_962_length_1623_cov_1_244502_3)